Serotonin and melatonin biosynthesis in Homo sapiens
Subsystem of blankName (saracardoso/Metabolic_Models), a genome-scale metabolic model of Homo sapiens. It holds 13 reactions and 29 genes.

- O2 + tetrahydrobiopterin + tryptophan → 4alpha-hydroxytetrahydrobiopterin + 5-hydroxy-L-tryptophan in the cytosol. MAR04537 (EC 1.14.16.4), encoded by TPH1 or TPH2.
- 5-hydroxy-L-tryptophan + H+ → CO2 + serotonin in the cytosol. MAR04545 (EC 4.1.1.28), encoded by DDC. PMID 11513473.
- acetyl-CoA + serotonin → CoA + H+ + N-acetyl-serotonin in the cytosol. MAR04546 (EC 2.3.1.87), encoded by AANAT.
- N-acetyl-serotonin + SAM → H+ + melatonin + SAH in the cytosol. MAR04547 (EC 2.1.1.4), encoded by ASMT.
- melatonin + O2 → formyl-N-acetyl-5-methoxykynurenamine in the cytosol. MAR04550 (EC 1.13.11.52), encoded by IDO1 or IDO2. PMID 12044950, 12044950. Closed in the default model.
- hydroxide + melatonin → melatonin radical in the cytosol. MAR04552, no gene assigned. PMID 12044950. Closed in the default model.
- H2O + O2 + serotonin → 5-hydroxyindoleacetaldehyde + H+ + H2O2 + NH3 in the cytosol. MAR04558 (EC 1.4.3.4), encoded by MAOB or MAOA.
- 5-hydroxyindoleacetaldehyde + H2O + NAD+ → 5-hydroxyindoleacetate + 2 H+ + NADH in the cytosol. MAR04559 (EC 1.2.1.3), encoded by ALDH3A2 or ALDH2 or ALDH1B1 or ALDH9A1 or ALDH7A1. PMID 8155713, 8605195. Closed in the default model.
- 5-hydroxyindoleacetaldehyde + H2O + O2 → 5-hydroxyindoleacetate + H+ + H2O2 in the cytosol. MAR04560 (EC 1.2.3.1), encoded by AOX1. PMID 11569919, 16143537.
- 5-hydroxyindoleacetaldehyde + H+ + NADPH ⇌ 5-hydroxytryptophol + NADP+ in the cytosol. MAR04561 (EC 1.1.1.1), encoded by ADHFE1 or ADH6 or ADH1A or ADH7 or ADH1B or ADH5 or ADH4 or ADH1C. PMID 10336614, 10336614, 10336614.
- 5-hydroxytryptophol + SAM → 5-methoxytryptophol + H+ + SAH in the cytosol. MAR04563 (EC 2.1.1.6), encoded by COMT or LRRC51 or TOMT. PMID 7743212, 11821057.
- 6-hydroxymelatonin + H+ → hydroxide + melatonin in the cytosol. MAR04548 (EC 1.14.14.1), encoded by CYP1B1 or CYP1A1 or CYP1A2. PMID 12044950. Closed in the default model.
- cyclic-3-hydroxymelatonin + H2O → hydroxide + melatonin radical in the cytosol. MAR04553, no gene assigned. PMID 12044950. Closed in the default model.